One subsystem of AGORA2 Escherichia coli 99 1753, a genome-scale metabolic model of Escherichia coli 99 1753, version 2.01: 8 reactions and 12 genes.

1. 2-Dehydro-3-deoxy-L-arabinonate hydro-lyase, EC 4.2.1.43
   2-Dehydro-3-deoxy-L-pentonate → 2,5-Dioxopentanoate + Water  (cytosol)
   Genes: BB95_RS11280 or WP_000048190.1 or WP_001688611.1 or BB95_RS11250

2. L-ascorbate 6-phosphate lactonase, EC 3.1.1.-
   L-ascorbate-6-phosphate + Water → 3-keto-L-gulonate-6-phosphate + proton  (cytosol)
   Genes: BB95_RS00860

3. galactarate dehydratase, EC 4.2.1.42
   D-Galactarate → 5-Dehydro-4-deoxy-D-glucarate + Water  (cytosol)
   Genes: BB95_RS06000 or (BB95_RS02925 or WP_001226597.1)

4. 5-dehydro-4-deoxyglucarate aldolase, EC 4.1.2.20
   5-Dehydro-4-deoxy-D-glucarate → 2-Hydroxy-3-oxopropanoate + Pyruvate  (cytosol)
   Genes: BB95_RS06010

5. 2-dehydro-3-deoxyglucarate aldolase (EC 4.1.2.20)
   2-Hydroxy-3-oxopropanoate + Pyruvate ⇌ 2-Dehydro-3-deoxy-D-glucarate  (cytosol)
   Genes: BB95_RS06010

6. glucarate dehydratase, EC 4.2.1.40
   D-glucarate(2-) → 5-Dehydro-4-deoxy-D-glucarate + Water  (cytosol)
   Genes: WP_000098255.1 or BB95_RS07575

7. D-glucarate hydro-lyase, EC 4.2.1.40
   D-glucarate(2-) → 2-Dehydro-3-deoxy-D-glucarate + Water  (cytosol)
   Genes: BB95_RS07575 or WP_000098255.1

8. L-Gulono-1,4-lactone lactonohydrolase
   L-gulono-1,4-lactone + Water ⇌ L-gulonate + proton  (cytosol)
   Genes: WP_000635546.1

Genes: BB95_RS11280, WP_000048190.1, WP_001688611.1, BB95_RS11250, BB95_RS06010, BB95_RS00860, BB95_RS06000, BB95_RS02925, WP_001226597.1, WP_000098255.1, BB95_RS07575, WP_000635546.1

Subsystem: Ascorbate and aldarate metabolism